One subsystem of bin_015 (David-Lee86/min-com-choc), a genome-scale metabolic model of an organism or community that the file does not name: 4 reactions and 7 genes.

1. RXN-16629
   an oleoyl-[acp] + a malonyl-[acp] + H+ => an (11Z)-3-oxo-icos-11-enoyl-[acp] + a soluble [acyl-carrier protein] + CO2  (cytosol)
   Genes: bin_015_contig15_77602_78834_-

2. RXN-16630
   an (11Z)-3-oxo-icos-11-enoyl-[acp] + NADPH + H+ => a (3R,11Z)-3-hydroxy-icos-11-enoyl-[acp] + NADP+  (cytosol)
   Genes: (bin_015_contig15_79505_80245_-) or (bin_015_contig24_22594_23325_+)

3. RXN-16631
   a (3R,11Z)-3-hydroxy-icos-11-enoyl-[acp] => a (2E,11Z)-icosa-2,11-dienoyl-[acp] + H2O  (cytosol)
   Genes: bin_015_contig4_109148_109624_+

4. RXN-16632
   a (2E,11Z)-icosa-2,11-dienoyl-[acp] + NADH + H+ => a gondoyl-[acp] + NAD+  (cytosol)
   Genes: (bin_015_contig15_45379_45786_+) or (bin_015_contig15_21911_22999_+) or (bin_015_contig15_45044_45319_+)

Subsystem: gondoate biosynthesis (anaerobic)